A KEGG organism pathway
Organism: Campylobacter coli RM5611 (Prokaryotes > Bacteria > Campylobacterota > Campylobacter)
The steps and any description are KEGG's general ones. This genome's genes are matched to them by orthology.

[Reaction sequence 1]
1. D-Fructose 6-phosphate => D-Glucosamine 6-phosphate. L-Glutamine + D-Fructose 6-phosphate <=> L-Glutamate + D-Glucosamine 6-phosphate (R00768, EC 2.6.1.16). Catalysed by glutamine---fructose-6-phosphate transaminase (isomerizing): YSU_02060.
2. D-Glucosamine 6-phosphate => alpha-D-Glucosamine 1-phosphate. alpha-D-Glucosamine 1-phosphate <=> D-Glucosamine 6-phosphate (R02060, EC 5.4.2.10). Catalysed by phosphoglucosamine mutase: YSU_07085.
3. alpha-D-Glucosamine 1-phosphate => N-Acetyl-alpha-D-glucosamine 1-phosphate. Acetyl-CoA + alpha-D-Glucosamine 1-phosphate <=> CoA + N-Acetyl-alpha-D-glucosamine 1-phosphate (R05332, EC 2.3.1.157). Catalysed by bifunctional UDP-N-acetylglucosamine pyrophosphorylase / glucosamine-1-phosphate N-acetyltransferase: glmU (YSU_04940).
4. N-Acetyl-alpha-D-glucosamine 1-phosphate => UDP-N-acetyl-alpha-D-glucosamine. UTP + N-Acetyl-alpha-D-glucosamine 1-phosphate <=> Diphosphate + UDP-N-acetyl-alpha-D-glucosamine (R00416, EC 2.7.7.23). Catalysed by bifunctional UDP-N-acetylglucosamine pyrophosphorylase / glucosamine-1-phosphate N-acetyltransferase: glmU.
5. UDP-N-acetyl-alpha-D-glucosamine => UDP-N-acetyl-3-(1-carboxyvinyl)-D-glucosamine. Phosphoenolpyruvate + UDP-N-acetyl-alpha-D-glucosamine <=> UDP-N-acetyl-3-(1-carboxyvinyl)-D-glucosamine + Orthophosphate (R00660, EC 2.5.1.7). Catalysed by UDP-N-acetylglucosamine 1-carboxyvinyltransferase: YSU_04440.
6. UDP-N-acetyl-3-(1-carboxyvinyl)-D-glucosamine => UDP-N-acetylmuramate. UDP-N-acetylmuramate + NAD+ <=> UDP-N-acetyl-3-(1-carboxyvinyl)-D-glucosamine + NADH + H+ (R03191, EC 1.3.1.98). Catalysed by UDP-N-acetylmuramate dehydrogenase: murB (YSU_08500). Alternatively: UDP-N-acetylmuramate + NADP+ <=> UDP-N-acetyl-3-(1-carboxyvinyl)-D-glucosamine + NADPH + H+ (R03192, EC 1.3.1.98). Catalysed by UDP-N-acetylmuramate dehydrogenase: murB.

[Reaction sequence 2]
1. UDP-N-acetyl-alpha-D-glucosamine => UDP-2-acetamido-2,6-dideoxy-beta-L-arabino-hexos-4-ulose. UDP-N-acetyl-alpha-D-glucosamine <=> UDP-2-acetamido-2,6-dideoxy-beta-L-arabino-hexos-4-ulose + H2O (R09697, EC 4.2.1.115). Catalysed by UDP-N-acetylglucosamine 4,6-dehydratase: YSU_02420.
2. UDP-2-acetamido-2,6-dideoxy-beta-L-arabino-hexos-4-ulose => UDP-4-amino-4,6-dideoxy-N-acetyl-beta-L-altrosamine. UDP-4-amino-4,6-dideoxy-N-acetyl-beta-L-altrosamine + 2-Oxoglutarate <=> UDP-2-acetamido-2,6-dideoxy-beta-L-arabino-hexos-4-ulose + L-Glutamate (R09825, EC 2.6.1.92). Catalysed by UDP-4-amino-4,6-dideoxy-L-N-acetyl-beta-L-altrosamine transaminase: YSU_02415.
3. UDP-4-amino-4,6-dideoxy-N-acetyl-beta-L-altrosamine => UDP-2,4-bis(acetamido)-2,4,6-trideoxy-beta-L-altropyranose. UDP-4-amino-4,6-dideoxy-N-acetyl-beta-L-altrosamine + Acetyl-CoA <=> UDP-2,4-bis(acetamido)-2,4,6-trideoxy-beta-L-altropyranose + CoA (R09842, EC 2.3.1.202). Catalysed by UDP-4-amino-4,6-dideoxy-N-acetyl-beta-L-altrosamine N-acetyltransferase: YSU_02295.
4. UDP-2,4-bis(acetamido)-2,4,6-trideoxy-beta-L-altropyranose => 2,4-Bis(acetamido)-2,4,6-trideoxy-beta-L-altropyranose. UDP-2,4-bis(acetamido)-2,4,6-trideoxy-beta-L-altropyranose + H2O <=> 2,4-Bis(acetamido)-2,4,6-trideoxy-beta-L-altropyranose + UDP (R09834, EC 3.6.1.57). Catalysed by UDP-2,4-diacetamido-2,4,6-trideoxy-beta-L-altropyranose hydrolase: YSU_02300.
5. 2,4-Bis(acetamido)-2,4,6-trideoxy-beta-L-altropyranose => Pseudaminic acid. 2,4-Bis(acetamido)-2,4,6-trideoxy-beta-L-altropyranose + Phosphoenolpyruvate + H2O <=> Pseudaminic acid + Orthophosphate (R09841, EC 2.5.1.97). Catalysed by pseudaminic acid synthase: YSU_02275.
6. Pseudaminic acid => CMP-pseudaminic acid. Pseudaminic acid + CTP <=> CMP-pseudaminic acid + Diphosphate (R09843, EC 2.7.7.81). Catalysed by pseudaminic acid cytidylyltransferase: YSU_02305.

[Reaction sequence 3]
1. Sedoheptulose 7-phosphate <=> D-glycero-beta-D-manno-Heptose 7-phosphate (R05645, EC 5.3.1.28). Catalysed by D-sedoheptulose 7-phosphate isomerase: YSU_03250.
2. D-glycero-beta-D-manno-Heptose 7-phosphate => D-glycero-beta-D-manno-Heptose 1,7-bisphosphate. ATP + D-glycero-beta-D-manno-Heptose 7-phosphate <=> ADP + D-glycero-beta-D-manno-Heptose 1,7-bisphosphate (R05646, EC 2.7.1.167). Catalysed by D-beta-D-heptose 7-phosphate kinase / D-beta-D-heptose 1-phosphate adenosyltransferase: YSU_03245.
3. D-glycero-beta-D-manno-Heptose 1,7-bisphosphate => D-glycero-beta-D-manno-Heptose 1-phosphate. D-glycero-beta-D-manno-Heptose 1,7-bisphosphate + H2O <=> D-glycero-beta-D-manno-Heptose 1-phosphate + Orthophosphate (R05647, EC 3.1.3.82). Catalysed by D-glycero-D-manno-heptose 1,7-bisphosphate phosphatase: YSU_03235.
4. D-glycero-beta-D-manno-Heptose 1-phosphate => ADP-D-glycero-beta-D-manno-heptose. ATP + D-glycero-beta-D-manno-Heptose 1-phosphate <=> Diphosphate + ADP-D-glycero-beta-D-manno-heptose (R05644, EC 2.7.7.70). Catalysed by D-beta-D-heptose 7-phosphate kinase / D-beta-D-heptose 1-phosphate adenosyltransferase: YSU_03245.
5. ADP-D-glycero-beta-D-manno-heptose <=> ADP-L-glycero-beta-D-manno-heptose (R05176, EC 5.1.3.20). Catalysed by ADP-L-glycero-D-manno-heptose 6-epimerase: YSU_03240.

[Reaction sequence 4]
1. D-Ribulose 5-phosphate => D-Arabinose 5-phosphate. D-Arabinose 5-phosphate <=> D-Ribulose 5-phosphate (R01530, EC 5.3.1.13). Catalysed by arabinose-5-phosphate isomerase: YSU_01700.
2. D-Arabinose 5-phosphate => 3-Deoxy-D-manno-octulosonate 8-phosphate. 3-Deoxy-D-manno-octulosonate 8-phosphate + Orthophosphate <=> Phosphoenolpyruvate + D-Arabinose 5-phosphate + H2O (R03254, EC 2.5.1.55). Catalysed by 2-dehydro-3-deoxyphosphooctonate aldolase (KDO 8-P synthase): YSU_06965.
3. 3-Deoxy-D-manno-octulosonate 8-phosphate => 3-Deoxy-D-manno-octulosonate. 3-Deoxy-D-manno-octulosonate 8-phosphate + H2O <=> 3-Deoxy-D-manno-octulosonate + Orthophosphate (R03350, EC 3.1.3.45). Catalysed by 3-deoxy-D-manno-octulosonate 8-phosphate phosphatase (KDO 8-P phosphatase): YSU_05720.
4. 3-Deoxy-D-manno-octulosonate => CMP-3-deoxy-D-manno-octulosonate. CTP + 3-Deoxy-D-manno-octulosonate <=> Diphosphate + CMP-3-deoxy-D-manno-octulosonate (R03351, EC 2.7.7.38). Catalysed by 3-deoxy-manno-octulosonate cytidylyltransferase (CMP-KDO synthetase): YSU_04990.

[Reaction sequence 5]
1. UDP-N-acetyl-alpha-D-glucosamine => UDP-2-acetamido-4-dehydro-2,6-dideoxyglucose. UDP-N-acetyl-alpha-D-glucosamine <=> UDP-2-acetamido-4-dehydro-2,6-dideoxyglucose + H2O (R10266, EC 4.2.1.135). Catalysed by UDP-N-acetylglucosamine 4,6-dehydratase: YSU_03400.
2. UDP-2-acetamido-4-dehydro-2,6-dideoxyglucose => UDP-2-acetamido-4-amino-2,4,6-trideoxy-alpha-D-glucose. UDP-2-acetamido-4-amino-2,4,6-trideoxy-alpha-D-glucose + 2-Oxoglutarate <=> UDP-2-acetamido-4-dehydro-2,6-dideoxyglucose + L-Glutamate (R04529, EC 2.6.1.34). Catalysed by UDP-N-acetylbacillosamine transaminase: YSU_03395.
3. UDP-2-acetamido-4-amino-2,4,6-trideoxy-alpha-D-glucose => UDP-N,N'-diacetylbacillosamine. UDP-2-acetamido-4-amino-2,4,6-trideoxy-alpha-D-glucose + Acetyl-CoA <=> UDP-N,N'-diacetylbacillosamine + CoA (R10099, EC 2.3.1.203). Catalysed by UDP-N-acetylbacillosamine N-acetyltransferase: YSU_03390.

[Reaction sequence 6]
1. UDP-N,N'-diacetylbacillosamine => 2,4-Diacetamido-2,4,6-trideoxy-D-mannopyranose. UDP-N,N'-diacetylbacillosamine + H2O <=> UDP + 2,4-Diacetamido-2,4,6-trideoxy-D-mannopyranose (R10187, EC 3.2.1.184). Catalysed by GDP/UDP-N,N'-diacetylbacillosamine 2-epimerase (hydrolysing): YSU_02245.
2. 2,4-Diacetamido-2,4,6-trideoxy-D-mannopyranose => N,N'-Diacetyllegionaminate. 2,4-Diacetamido-2,4,6-trideoxy-D-mannopyranose + Phosphoenolpyruvate + H2O <=> N,N'-Diacetyllegionaminate + Orthophosphate (R10304, EC 2.5.1.101). Catalysed by N,N'-diacetyllegionaminate synthase: YSU_02250.
3. N,N'-Diacetyllegionaminate => CMP-N,N'-diacetyllegionaminate. CTP + N,N'-Diacetyllegionaminate <=> CMP-N,N'-diacetyllegionaminate + Diphosphate (R10182, EC 2.7.7.82). Catalysed by CMP-N,N'-diacetyllegionaminic acid synthase: YSU_02230.

[Reaction sequence 7 (genes listed for only part of it)]
1. alpha-D-Glucose => alpha-D-Glucose 6-phosphate. Reaction R01786 or R02189. No gene is listed for this step.
2. alpha-D-Glucose 6-phosphate => D-Glucose 1-phosphate. D-Glucose 1-phosphate <=> alpha-D-Glucose 6-phosphate (R00959, EC 5.4.2.2). Catalysed by phosphomannomutase / phosphoglucomutase: YSU_01865.
3. D-Glucose 1-phosphate => UDP-glucose. UTP + D-Glucose 1-phosphate <=> Diphosphate + UDP-glucose (R00289, EC 2.7.7.9). Catalysed by UTP--glucose-1-phosphate uridylyltransferase: YSU_01245.

[Reaction sequence 8 (genes listed for only part of it)]
1. D-Glucose 1-phosphate => dTDP-glucose. dTTP + D-Glucose 1-phosphate <=> Diphosphate + dTDP-glucose (R02328, EC 2.7.7.24). Catalysed by glucose-1-phosphate thymidylyltransferase: YSU_03265.
2. dTDP-glucose => dTDP-4-oxo-6-deoxy-D-glucose. dTDP-glucose <=> dTDP-4-oxo-6-deoxy-D-glucose + H2O (R06513, EC 4.2.1.46). Catalysed by dTDP-glucose 4,6-dehydratase: YSU_03270.
3. dTDP-4-oxo-6-deoxy-D-glucose => dTDP-4-dehydro-beta-L-rhamnose. Reaction R06514. No gene is listed for this step.
4. dTDP-4-dehydro-beta-L-rhamnose => dTDP-L-rhamnose. Reaction R02777. No gene is listed for this step.

[Reaction sequence 9 (genes listed for only part of it)]
1. Sedoheptulose 7-phosphate <=> D-glycero-alpha-D-manno-Heptose 7-phosphate (R09769, EC 5.3.1.28). Catalysed by D-sedoheptulose 7-phosphate isomerase: YSU_03250.
2. D-glycero-alpha-D-manno-Heptose 7-phosphate => D-glycero-alpha-D-manno-Heptose 1,7-bisphosphate. Reaction R09770. No gene is listed for this step.
3. D-glycero-alpha-D-manno-Heptose 1,7-bisphosphate => D-glycero-alpha-D-manno-Heptose 1-phosphate. D-glycero-alpha-D-manno-Heptose 1,7-bisphosphate + H2O <=> D-glycero-alpha-D-manno-Heptose 1-phosphate + Orthophosphate (R09771, EC 3.1.3.83). Catalysed by D-glycero-D-manno-heptose 1,7-bisphosphate phosphatase: YSU_03235.
4. D-glycero-alpha-D-manno-Heptose 1-phosphate => GDP-D-glycero-alpha-D-manno-heptose. Reaction R09772. No gene is listed for this step.

[Further reactions]
* UDP-2-acetamido-2-deoxy-alpha-D-ribo-hex-3-uluronate => UDP-2-acetamido-3-amino-2,3-dideoxy-alpha-D-glucuronate. UDP-2-acetamido-2-deoxy-alpha-D-ribo-hex-3-uluronate + L-Glutamate <=> UDP-2-acetamido-3-amino-2,3-dideoxy-alpha-D-glucuronate + 2-Oxoglutarate (R10141, EC 2.6.1.98). Catalysed by UDP-2-acetamido-2-deoxy-ribo-hexuluronate aminotransferase: YSU_06325.
* UDP-2-acetamido-3-amino-2,3-dideoxy-alpha-D-glucuronate => UDP-2,3-diacetamido-2,3-dideoxy-alpha-D-glucuronate. Acetyl-CoA + UDP-2-acetamido-3-amino-2,3-dideoxy-alpha-D-glucuronate <=> CoA + UDP-2,3-diacetamido-2,3-dideoxy-alpha-D-glucuronate (R10100, EC 2.3.1.201). Catalysed by UDP-2-acetamido-3-amino-2,3-dideoxy-glucuronate N-acetyltransferase: YSU_03285.
* D-Mannose 6-phosphate <=> D-Mannose 1-phosphate (R01818, EC 5.4.2.8). Catalysed by phosphomannomutase / phosphoglucomutase: YSU_01865.
* GDP-4-dehydro-6-deoxy-D-mannose => GDP-4-amino-4,6-dideoxy-alpha-D-mannose. GDP-4-amino-4,6-dideoxy-alpha-D-mannose + 2-Oxoglutarate <=> GDP-4-dehydro-6-deoxy-D-mannose + L-Glutamate (R10460, EC 2.6.1.102). Catalysed by perosamine synthetase: YSU_02260.
* UDP-glucose <=> UDP-alpha-D-galactose (R00291, EC 5.1.3.2). Catalysed by UDP-glucose 4-epimerase: YSU_01785, YSU_03350.
* alpha-D-Glucose 6-phosphate <=> D-Fructose 6-phosphate (R13199, EC 5.3.1.9). Catalysed by glucose-6-phosphate isomerase: YSU_01250.

Name of this pathway: Biosynthesis of nucleotide sugars - Campylobacter coli RM5611
KEGG pathway ccoi01250
Class: Pathway map

[Modules complete in this genome]
* CMP-KDO biosynthesis, ribulose-5P => CMP-KDO (M00063)
* ADP-LDmanHep biosynthesis, sedoheptulose-7P => ADP-LDmanHep (M00064)
* UDP-GlcNAc biosynthesis, prokaryotes, Fru-6P => UDP-GlcNAc (M00909)
* UDP-MurNAc biosynthesis, Fru-6P => UDP-MurNAc (M00995)
* CMP-Pse5Ac7Ac biosynthesis, UDP-GlcNAc => CMP-Pse5Ac7Ac (M01007)
* UDP-BacNAc4NAc biosynthesis, UDP-GlcNAc => UDP-BacNAc4NAc (M01010)
* CMP-Leg5Ac7Ac biosynthesis, UDP-BacNAc4NAc => CMP-Leg5Ac7Ac (M01011)
